M3a (carothersresearch/ECFERS): Exchange and demand reactions
Organism: an organism or community that the file does not name
37 reactions.

Boundary reactions, default_compartment, both ways: eEC2721; eEC6211; eEC6412; eEC4213; eEC1111; eEC1112; eEC2338; eEC23316; eEC1814; eEC23112; eEC23161; eEC11128; eEC4212; eEC3126; eEC11142; eEC11137; eEC11138; eEC11140; eEC1242; eEC2318; eEC41149; eEC41131; eEC1241; eEC27140; eEC2792; eEC1351; eEC6215; hEC43117; hEC11719; hEC11137; hEC6411; eEC2216; eEC2121; eEC6323; eEC23129; eEC1442; eEC4131.